Reactions with no subsystem in an organism or community that the file does not name
Subsystem of SRR9275182.asm1 (Gibbons-Lab/2021_microbiome_course_data), a genome-scale metabolic model of an organism or community that the file does not name. It holds 45 reactions and 28 genes.

1. Aryl alcohol dehydrogenase
   NADH + Phenylacetaldehyde <-> NAD+ + Phenylethyl alcohol  (cytosol)

2. Phosphomethylpyrimidine synthase
   5-amino-1-(5-phospho-D-ribosyl)imidazole + S-Adenosyl-L-methionine -> 4-Amino-2-methyl-5-phosphomethylpyrimidine + Carbon monoxide + 5'-Deoxyadenosine + Formate + H+ + L-Methionine  (cytosol)
   Genes: k141_36_70

3. 4-amino-5-hydroxymethyl-2-methylpyrimidine 5-phosphotransferase (ATP)
   4-Amino-2-methyl-5-phosphomethylpyrimidine + ATP -> 2-Methyl-4-amino-5-hydroxymethylpyrimidine diphosphate + ADP + H+  (cytosol)

4. Biomass reaction
   0.000223 10-Formyltetrahydrofolate + 0.513689 L-Alanine + 0.000223 S-Adenosyl-L-methionine + 0.295792 L-Arginine + 0.241055 L-Asparagine + 0.241055 L-Aspartate + 54.1248 ATP + 0.005205 Calcium + 0.005205 Chloride + 0.000576 CoA + 0.0001 Co2+ + 0.133508 CTP + 0.000709 Copper + 0.09158 L-Cysteine + 0.026166 DATP + 0.027017 DCTP + 0.027017 DGTP + 0.026166 DTTP + 0.000223 FAD + 0.006715 Fe2+ + 0.007808 Iron (Fe3+) + 0.26316 L-Glutamine + 0.26316 L-Glutamate + 0.612638 Glycine + 0.215096 GTP + 48.6015 H2O + 0.094738 L-Histidine + 0.290529 L-Isoleucine + 0.195193 Potassium + 0.450531 L-Leucine + 0.343161 L-Lysine + 0.153686 L-Methionine + 0.008675 Magnesium + 0.000223 5,10-Methylenetetrahydrofolate + 0.000691 Manganese + 0.0001 Menaquinol 8 + 0.001831 NAD+ + 0.000447 NADP+ + 0.185265 L-Phenylalanine + 0.221055 L-Proline + 0.000223 Pyridoxal 5'-phosphate + 0.000223 Riboflavin C17H20N4O6 + 0.215792 L-Serine + 0.004338 Sulfate + 0.000223 5,6,7,8-Tetrahydrofolate + 0.000223 Thiamine diphosphate + 0.253687 L-Threonine + 0.056843 L-Tryptophan + 0.137896 L-Tyrosine + 0.1 Undecaprenyl-diphospho-N-acetylmuramoyl-(N-acetylglucosamine)-L-ala-D-glu-meso-2,6-diaminopimeloyl-D-ala-D-ala + 0.144104 UTP + 0.423162 L-Valine + 0.000341 Zinc -> 53.95 ADP + 53.95 H+ + 53.9457 Phosphate + 0.773903 Diphosphate  (cytosol)

5. Phosphoribosylaminoimidazole carboxylase
   5-amino-1-(5-phospho-D-ribosyl)imidazole + ATP + CO2 + H2O -> 5-Carboxyamino-1-(5-phospho-D-ribosyl)imidazole + ADP + 2 H+ + Phosphate  (cytosol)
   Genes: k141_62_90

6. Phosphoribosylaminoimidazole carboxymutase
   5-Carboxyamino-1-(5-phospho-D-ribosyl)imidazole -> 5-amino-1-(5-phospho-D-ribosyl)imidazole-4-carboxylate  (cytosol)
   Genes: k141_62_89

7. Anthranilate synthase (NH3)
   Chorismate + Ammonia -> Anthranilate + H2O + Pyruvate  (cytosol)
   Genes: k141_46_68 and k141_51_18

8. Pyruvate acetaldehydetransferase (decarboxylating)
   2 H+ + Pyruvate + Thiamine diphosphate -> 2-(alpha-Hydroxyethyl)thiamine diphosphate + CO2  (cytosol)
   Genes: k141_28_11 and k141_28_12

9. 2-aceto-2-hydroxybutanoate synthase
   2-(alpha-Hydroxyethyl)thiamine diphosphate + 2-Oxobutanoate -> (S)-2-Aceto-2-hydroxybutanoate + H+ + Thiamine diphosphate  (cytosol)
   Genes: k141_28_11 and k141_28_12

10. PDC
   2-(alpha-Hydroxyethyl)thiamine diphosphate <-> Acetaldehyde + Thiamine diphosphate  (cytosol)

11. Acetolactate synthase
   2-(alpha-Hydroxyethyl)thiamine diphosphate + Pyruvate -> (S)-2-Acetolactate + H+ + Thiamine diphosphate  (cytosol)
   Genes: k141_28_11 and k141_28_12

12. L-asparaginase
   L-Asparagine + H2O -> L-Aspartate + H+ + Ammonia  (cytosol)
   Genes: k141_62_77

13. L-aspartate oxidase (deaminating; oxaloacetate)
   L-Aspartate + H2O + O2 -> Hydrogen peroxide + H+ + Ammonia + Oxaloacetate  (cytosol)
   Genes: k141_42_73

14. Creatinine amidohydrolase, EC 3.5.2.10
   Creatinine + H2O -> Creatine cytosol  (cytosol)
   Genes: k141_41_22

15. CTP synthase (NH3)
   ATP + Ammonia + UTP -> ADP + CTP + H+ + Phosphate  (cytosol)
   Genes: k141_52_27

16. Cysteine lyase (nadph)
   L-Cysteine + H+ + NADPH -> L-Alanine + Hydrogen sulfide + NADP+  (cytosol)
   Genes: k141_52_22

17. FGFT
   N2-Formyl-N1-(5-phospho-D-ribosyl)glycinamide + 2 H+ + 5,6,7,8-Tetrahydrofolate -> N1-(5-Phospho-D-ribosyl)glycinamide + H2O + 5,10-Methenyltetrahydrofolate  (cytosol)
   Genes: k141_62_115

18. Flavodoxin reductase (NADPH), EC 1.19.1.1
   Flavodoxin (oxidized) - obsolete + H+ + NADPH -> Flavodoxin (reduced) - obsolete + NADP+  (cytosol)

19. Aldose 1 epimerase
   D-Galactose <-> Alpha D galactose  (cytosol)

20. Galactokinase
   Alpha D galactose + ATP -> ADP + Alpha-D-Galactose 1-phosphate + H+  (cytosol)
   Genes: k141_68_19

21. Glutamine synthetase
   ATP + L-Glutamate + Ammonia -> ADP + L-Glutamine + Phosphate  (cytosol)
   Genes: k141_62_139

22. Glutamyl tRNA synthetase
   ATP + L-Glutamate + TRNA (Glu) -> AMP + L-Glutamyl-tRNA(Glu) + Diphosphate  (cytosol)
   Genes: k141_67_2

23. Glycine oxidase
   Glycine + H2O + O2 -> Glyoxylate + Hydrogen peroxide + H+ + Ammonia  (cytosol)
   Genes: k141_62_160

24. Glutaredoxin reductase, EC 1.8.4.2
   Glutaredoxin (oxidized) + 2 Reduced glutathione -> Glutaredoxin (reduced) + Oxidized glutathione  (cytosol)

25. Carboxylic acid dissociation
   H+ + Bicarbonate <-> Carbonic acid  (cytosol)
   Genes: none (spontaneous)

26. Histidinol dehydrogenase
   L-Histidinol + NAD+ -> 2 H+ + L-Histidinal + NADH  (cytosol)
   Genes: k141_19_4

27. Histidinal dehydrogenase
   H2O + L-Histidinal + NAD+ -> H+ + L-Histidine + NADH  (cytosol)
   Genes: k141_19_4

28. 2C-methyl-D-erythritol 2,4 cyclodiphosphate dehydratase (FRDX)
   2-C-methyl-D-erythritol 2,4-cyclodiphosphate + 2 Reduced ferredoxin + H+ -> 2 Oxidized ferredoxin + 1-hydroxy-2-methyl-2-(E)-butenyl 4-diphosphate + H2O  (cytosol)
   Genes: k141_36_54

29. NADH peroxidase, EC 1.11.1.1
   Hydrogen peroxide + H+ + NADH -> 2 H2O + NAD+  (cytosol)
   Genes: k141_1_39 or k141_46_49 or (k141_46_49 and k141_46_50)

30. NADH oxidase, EC 1.6.3.1, 1.6.3.3
   H+ + NADH + O2 -> Hydrogen peroxide + NAD+  (cytosol)
   Genes: k141_1_39

31. Prenyl transferase
   Farnesyl diphosphate + 4 Isopentenyl diphosphate -> All-trans-Heptaprenyl diphosphate + 4 Diphosphate  (cytosol)
   Genes: k141_74_27

32. L-threonine deaminase
   L-Threonine -> 2-Oxobutanoate + H+ + Ammonia  (cytosol)
   Genes: k141_9_34

33. Tryptophan synthase
   C'-(3-Indolyl)-glycerol 3-phosphate -> Glyceraldehyde 3-phosphate + Indole  (cytosol)
   Genes: k141_62_38 and k141_62_39

34. Tryptophan synthase
   Indole + L-Serine <-> H2O + L-Tryptophan  (cytosol)
   Genes: k141_62_38 and k141_62_39

35. Aromatic amino acid aminotransferase phenylalanine
   Indolepyruvate + L-Phenylalanine <-> Phenylpyruvate + L-Tryptophan  (cytosol)
   Genes: k141_46_28

36. Aromatic amino acid aminotransferase phenylalanine
   4-Methyl-2-oxopentanoate + L-Phenylalanine <-> L-Leucine + Phenylpyruvate  (cytosol)
   Genes: k141_46_28

37. Aromatic amino acid aminotransferase tryptophan
   4-Methyl-2-oxopentanoate + L-Tryptophan <-> Indolepyruvate + L-Leucine  (cytosol)
   Genes: k141_46_28

38. Aromatic amino acid aminotransferase tryptophan
   (S)-3-Methyl-2-oxopentanoate + L-Tryptophan <-> L-Isoleucine + Indolepyruvate  (cytosol)
   Genes: k141_46_28

39. Aromatic amino acid aminotransferase phenylalanine
   (S)-3-Methyl-2-oxopentanoate + L-Phenylalanine <-> L-Isoleucine + Phenylpyruvate  (cytosol)
   Genes: k141_46_28

40. Aromatic amino acid aminotransferase tyrosine
   (S)-3-Methyl-2-oxopentanoate + L-Tyrosine <-> 3-(4-Hydroxyphenyl)pyruvate + L-Isoleucine  (cytosol)
   Genes: k141_46_28

41. Aromatic amino acid aminotransferase tyrosine
   4-Methyl-2-oxopentanoate + L-Tyrosine <-> 3-(4-Hydroxyphenyl)pyruvate + L-Leucine  (cytosol)
   Genes: k141_46_28

42. Aromatic amino acid aminotransferase tyrosine
   Phenylpyruvate + L-Tyrosine <-> 3-(4-Hydroxyphenyl)pyruvate + L-Phenylalanine  (cytosol)
   Genes: k141_46_28

43. Aromatic amino acid aminotransferase tyrosine
   Indolepyruvate + L-Tyrosine <-> 3-(4-Hydroxyphenyl)pyruvate + L-Tryptophan  (cytosol)
   Genes: k141_46_28

44. L-phenylalanine oxidoreductase (decarboxylating)
   O2 + L-Phenylalanine -> CO2 + H2O + 2 Phenylacetamide  (cytosol)

45. Amidase
   H2O + 2 Phenylacetamide -> H+ + Ammonia + Phenylacetic acid  (cytosol)
   Genes: k141_28_111

Genes: k141_28_11, k141_28_12, k141_36_70, k141_62_90, k141_62_89, k141_28_111, k141_46_68, k141_51_18, k141_62_77, k141_42_73, k141_41_22, k141_52_27, k141_52_22, k141_62_115, k141_68_19, k141_62_139, k141_67_2, k141_62_160, k141_19_4, k141_36_54, k141_1_39, k141_46_49, k141_46_50, k141_74_27, k141_9_34, k141_62_38, k141_62_39, k141_46_28